Metabolic pathways - Methanosarcina flavescens (part 2 of 4)
KEGG pathway mfz01100
Organism: Methanosarcina flavescens (Prokaryotes > Archaea > Methanobacteriota > Methanosarcina)
Derived from the reference map by orthology, which does not show that the pathway is active here.

Thiamine biosynthesis, archaea, AIR (+ NAD+) => TMP/TPP (module M00896, complete in this genome):
6) Thiamin monophosphate <=> Thiamin diphosphate. ATP + Thiamin monophosphate <=> ADP + Thiamin diphosphate (R00617, EC 2.7.4.16). Catalysed by thiamine-monophosphate kinase: thiL (AOB57_008610).

Adenine ribonucleotide biosynthesis, IMP => ADP,ATP (module M00049, complete in this genome):
1) IMP <=> N6-(1,2-Dicarboxyethyl)-AMP. GTP + IMP + L-Aspartate <=> GDP + Orthophosphate + N6-(1,2-Dicarboxyethyl)-AMP (R01135, EC 6.3.4.4). Catalysed by adenylosuccinate synthase: AOB57_004485.
2) N6-(1,2-Dicarboxyethyl)-AMP <=> AMP. N6-(1,2-Dicarboxyethyl)-AMP <=> Fumarate + AMP (R01083, EC 4.3.2.2). Catalysed by adenylosuccinate lyase: AOB57_006805.
3) AMP <=> ADP. ATP + AMP <=> 2 ADP (R00127, EC 2.7.4.3). Catalysed by adenylate kinase: AOB57_010680; adenylate kinase: AOB57_003455.
4) ADP <=> ATP. ATP + NDP <=> ADP + Nucleoside triphosphate (R00331, EC 2.7.4.6). Catalysed by nucleoside-diphosphate kinase: AOB57_012090.

dTDP-L-Rha biosynthesis, Glc-1P => dTDP-L-Rha (module M00793, complete in this genome):
1) D-Glucose 1-phosphate <=> dTDP-glucose. dTTP + D-Glucose 1-phosphate <=> Diphosphate + dTDP-glucose (R02328, EC 2.7.7.24). Catalysed by glucose-1-phosphate thymidylyltransferase: AOB57_002620, AOB57_010515; UDP-N-acetylglucosamine diphosphorylase / glucose-1-phosphate thymidylyltransferase / UDP-N-acetylgalactosamine diphosphorylase / glucosamine-1-phosphate N-acetyltransferase / galactosamine-1-phosphate N-acetyltransferase: AOB57_002635.
2) dTDP-glucose <=> dTDP-4-oxo-6-deoxy-D-glucose. dTDP-glucose <=> dTDP-4-oxo-6-deoxy-D-glucose + H2O (R06513, EC 4.2.1.46). Catalysed by dTDP-glucose 4,6-dehydratase: rfbB (AOB57_010525).
3) dTDP-4-oxo-6-deoxy-D-glucose <=> dTDP-4-dehydro-beta-L-rhamnose (R06514, EC 5.1.3.13). Catalysed by dTDP-4-dehydrorhamnose 3,5-epimerase: rfbC (AOB57_010530).
4) dTDP-4-dehydro-beta-L-rhamnose <=> dTDP-L-rhamnose. dTDP-L-rhamnose + NADP+ <=> dTDP-4-dehydro-beta-L-rhamnose + NADPH + H+ (R02777, EC 1.1.1.133). Catalysed by dTDP-4-dehydrorhamnose reductase: rfbD (AOB57_010520).

Coenzyme F430 biosynthesis, sirohydrochlorin => coenzyme F430 (module M00836, complete in this genome):
1) Sirohydrochlorin <=> Nickel-sirohydrochlorin. Sirohydrochlorin + Nickel(2+) <=> Nickel-sirohydrochlorin + 2 H+ (R11626, EC 4.99.1.11). Catalysed by sirohydrochlorin cobalto/nickelchelatase: cfbA (AOB57_003185).
2) Nickel-sirohydrochlorin <=> Nickel-sirohydrochlorin a,c-diamide. Nickel-sirohydrochlorin + 2 ATP + 2 L-Glutamine + 2 H2O <=> Nickel-sirohydrochlorin a,c-diamide + 2 ADP + 2 L-Glutamate + 2 Orthophosphate (R11627, EC 6.3.5.12). Catalysed by Ni-sirohydrochlorin a,c-diamide synthase: cfbB (AOB57_003160).
3) Nickel-sirohydrochlorin a,c-diamide <=> 15,17(3)-Seco-F430-17(3)-acid. ATP + Nickel-sirohydrochlorin a,c-diamide + 3 Reduced acceptor + H2O <=> ADP + Orthophosphate + 15,17(3)-Seco-F430-17(3)-acid + 3 Acceptor (R11628, EC 6.3.3.7). Catalysed by Ni-sirohydrochlorin a,c-diamide reductive cyclase subunit CfbC: cfbC (AOB57_003165); Ni-sirohydrochlorin a,c-diamide reductive cyclase subunit CfbD: AOB57_003170.
4) 15,17(3)-Seco-F430-17(3)-acid <=> Coenzyme F430. 15,17(3)-Seco-F430-17(3)-acid + ATP <=> Coenzyme F430 + ADP + Orthophosphate (R11629, EC 6.4.1.9). Catalysed by coenzyme F430 synthetase: cfbE (AOB57_003180).

UDP-GlcNAc biosynthesis, prokaryotes, Fru-6P => UDP-GlcNAc (module M00909, complete in this genome):
1) D-Fructose 6-phosphate <=> D-Glucosamine 6-phosphate. L-Glutamine + D-Fructose 6-phosphate <=> L-Glutamate + D-Glucosamine 6-phosphate (R00768, EC 2.6.1.16). Catalysed by glutamine---fructose-6-phosphate transaminase (isomerizing): glmS (AOB57_002625).
2) D-Glucosamine 6-phosphate <=> alpha-D-Glucosamine 1-phosphate. alpha-D-Glucosamine 1-phosphate <=> D-Glucosamine 6-phosphate (R02060, EC 5.4.2.10). Catalysed by phosphoglucosamine mutase: glmM (AOB57_002630).
3) alpha-D-Glucosamine 1-phosphate <=> N-Acetyl-alpha-D-glucosamine 1-phosphate. Acetyl-CoA + alpha-D-Glucosamine 1-phosphate <=> CoA + N-Acetyl-alpha-D-glucosamine 1-phosphate (R05332, EC 2.3.1.157). Catalysed by UDP-N-acetylglucosamine diphosphorylase / glucose-1-phosphate thymidylyltransferase / UDP-N-acetylgalactosamine diphosphorylase / glucosamine-1-phosphate N-acetyltransferase / galactosamine-1-phosphate N-acetyltransferase: AOB57_002635.
4) N-Acetyl-alpha-D-glucosamine 1-phosphate <=> UDP-N-acetyl-alpha-D-glucosamine. UTP + N-Acetyl-alpha-D-glucosamine 1-phosphate <=> Diphosphate + UDP-N-acetyl-alpha-D-glucosamine (R00416, EC 2.7.7.23). Catalysed by UDP-N-acetylglucosamine diphosphorylase / glucose-1-phosphate thymidylyltransferase / UDP-N-acetylgalactosamine diphosphorylase / glucosamine-1-phosphate N-acetyltransferase / galactosamine-1-phosphate N-acetyltransferase: AOB57_002635.

Thiamine salvage pathway, HMP/HET => TMP (module M00899, complete in this genome):
1) 5-(2-Hydroxyethyl)-4-methylthiazole <=> 4-Methyl-5-(2-phosphooxyethyl)thiazole. ATP + 5-(2-Hydroxyethyl)-4-methylthiazole <=> ADP + 4-Methyl-5-(2-phosphooxyethyl)thiazole (R04448, EC 2.7.1.50). Catalysed by hydroxyethylthiazole kinase: AOB57_000815.
2) New starting compound: 4-Amino-5-hydroxymethyl-2-methylpyrimidine <=> 4-Amino-2-methyl-5-(phosphooxymethyl)pyrimidine. ATP + 4-Amino-5-hydroxymethyl-2-methylpyrimidine <=> ADP + 4-Amino-2-methyl-5-(phosphooxymethyl)pyrimidine (R03471, EC 2.7.1.49). Catalysed by hydroxymethylpyrimidine kinase / phosphomethylpyrimidine kinase / thiamine-phosphate diphosphorylase: thiD.
3) 4-Amino-2-methyl-5-(phosphooxymethyl)pyrimidine <=> 4-Amino-5-hydroxymethyl-2-methylpyrimidine diphosphate. Reaction R04509 (thiD), as in step 4 of module M00896.
4) 4-Amino-5-hydroxymethyl-2-methylpyrimidine diphosphate + 4-Methyl-5-(2-phosphooxyethyl)thiazole <=> Thiamin monophosphate. 4-Amino-5-hydroxymethyl-2-methylpyrimidine diphosphate + 4-Methyl-5-(2-phosphooxyethyl)thiazole <=> Diphosphate + Thiamin monophosphate (R03223, EC 2.5.1.3). Catalysed by thiamine-phosphate pyrophosphorylase: thiE; hydroxymethylpyrimidine kinase / phosphomethylpyrimidine kinase / thiamine-phosphate diphosphorylase: thiD; thiamine-phosphate diphosphorylase: AOB57_013920.

C10-C20 isoprenoid biosynthesis, bacteria (module M00364, complete in this genome):
1) Dimethylallyl diphosphate + Isopentenyl diphosphate <=> Geranyl diphosphate. Dimethylallyl diphosphate + Isopentenyl diphosphate <=> Diphosphate + Geranyl diphosphate (R01658, EC 2.5.1.1). Catalysed by geranylgeranyl diphosphate synthase, type I: AOB57_005340.
2) Geranyl diphosphate + Isopentenyl diphosphate <=> trans,trans-Farnesyl diphosphate. Geranyl diphosphate + Isopentenyl diphosphate <=> Diphosphate + trans,trans-Farnesyl diphosphate (R02003, EC 2.5.1.10). Catalysed by geranylgeranyl diphosphate synthase, type I: AOB57_005340.
3) trans,trans-Farnesyl diphosphate + Isopentenyl diphosphate <=> Geranylgeranyl diphosphate. trans,trans-Farnesyl diphosphate + Isopentenyl diphosphate <=> Diphosphate + Geranylgeranyl diphosphate (R02061, EC 2.5.1.29). Catalysed by geranylgeranyl diphosphate synthase, type I: AOB57_005340.

Proline biosynthesis, glutamate => proline (module M00015, complete in this genome):
1) L-Glutamate <=> L-Glutamyl 5-phosphate. ATP + L-Glutamate <=> ADP + L-Glutamyl 5-phosphate (R00239, EC 2.7.2.11). Catalysed by glutamate 5-kinase: proB (AOB57_006275).
2) L-Glutamyl 5-phosphate <=> L-Glutamate 5-semialdehyde. L-Glutamate 5-semialdehyde + Orthophosphate + NADP+ <=> L-Glutamyl 5-phosphate + NADPH + H+ (R03313, EC 1.2.1.41). Catalysed by glutamate-5-semialdehyde dehydrogenase: AOB57_006280.
3) L-Glutamate 5-semialdehyde <=> (S)-1-Pyrroline-5-carboxylate. L-Glutamate 5-semialdehyde <=> (S)-1-Pyrroline-5-carboxylate + H2O (R03314). Non-enzymatic.
4) (S)-1-Pyrroline-5-carboxylate <=> L-Proline. L-Proline + NADP+ <=> (S)-1-Pyrroline-5-carboxylate + NADPH + H+ (R01251, EC 1.5.1.2). Catalysed by pyrroline-5-carboxylate reductase: proC (AOB57_006270).

Isoleucine biosynthesis, pyruvate => 2-oxobutanoate (module M00535, complete in this genome):
1) Pyruvate <=> (R)-2-Methylmalate. Acetyl-CoA + Pyruvate + H2O <=> (R)-2-Methylmalate + CoA (R07399, EC 2.3.3.21). Catalysed by (R)-citramalate synthase: AOB57_003675.
2) (R)-2-Methylmalate <=> 2-Methylmaleate. (R)-2-Methylmalate <=> 2-Methylmaleate + H2O (R03896, EC 4.2.1.35). Catalysed by 3-isopropylmalate/(R)-2-methylmalate dehydratase large subunit: AOB57_012340; 3-isopropylmalate/(R)-2-methylmalate dehydratase small subunit: AOB57_009235.
3) 2-Methylmaleate <=> D-erythro-3-Methylmalate. 2-Methylmaleate + H2O <=> D-erythro-3-Methylmalate (R03898, EC 4.2.1.35). Catalysed by 3-isopropylmalate/(R)-2-methylmalate dehydratase large subunit: AOB57_012340; 3-isopropylmalate/(R)-2-methylmalate dehydratase small subunit: AOB57_009235.
4) D-erythro-3-Methylmalate <=> 2-Oxobutanoate. Reaction R00994. No gene is listed for this step.

Acetyl-CoA pathway, CO2 => acetyl-CoA (module M00422, complete in this genome):
1) CO2 <=> CO. CO + H2O + 2 Oxidized ferredoxin <=> CO2 + 2 Reduced ferredoxin + 2 H+ (R07157, EC 1.2.7.4). Catalysed by anaerobic carbon-monoxide dehydrogenase, CODH/ACS complex subunit alpha: cdhA (AOB57_003735); anaerobic carbon-monoxide dehydrogenase, CODH/ACS complex subunit epsilon: cdhB (AOB57_003740); anaerobic carbon-monoxide dehydrogenase iron sulfur subunit: AOB57_001830.
2) CO <=> Acetyl-CoA. Reaction R09096 (cdhC, cdhD, AOB57_003760), as in step 3 of module M00357. Alternatively: Acetyl-CoA + Tetrahydrosarcinapterin <=> CoA + 5-Methyl-H4SPT + CO (R10219). Catalysed by acetyl-CoA decarbonylase/synthase, CODH/ACS complex subunit beta: cdhC; acetyl-CoA decarbonylase/synthase, CODH/ACS complex subunit delta: cdhD; acetyl-CoA decarbonylase/synthase, CODH/ACS complex subunit gamma: AOB57_003760.

Pentose phosphate pathway, archaea, fructose-6P => ribose-5P (module M00580, complete in this genome):
1) D-Fructose 6-phosphate <=> D-arabino-Hex-3-ulose 6-phosphate. D-arabino-Hex-3-ulose 6-phosphate <=> D-Fructose 6-phosphate (R05339, EC 5.3.1.27). Catalysed by 6-phospho-3-hexuloisomerase: hxlB (AOB57_012310); 3-hexulose-6-phosphate synthase / 6-phospho-3-hexuloisomerase: AOB57_007440.
2) D-arabino-Hex-3-ulose 6-phosphate <=> D-Ribulose 5-phosphate. D-Ribulose 5-phosphate + Formaldehyde <=> D-arabino-Hex-3-ulose 6-phosphate (R05338, EC 4.1.2.43). Catalysed by bifunctional enzyme Fae/Hps: AOB57_008160; 3-hexulose-6-phosphate synthase / 6-phospho-3-hexuloisomerase: AOB57_007440.
3) D-Ribulose 5-phosphate <=> D-Ribose 5-phosphate. D-Ribose 5-phosphate <=> D-Ribulose 5-phosphate (R01056, EC 5.3.1.6). Catalysed by ribose 5-phosphate isomerase A: rpiA (AOB57_012665).

Leucine biosynthesis, 2-oxoisovalerate => 2-oxoisocaproate (module M00432, complete in this genome):
1) 3-Methyl-2-oxobutanoic acid + Acetyl-CoA <=> alpha-Isopropylmalate. alpha-Isopropylmalate + CoA <=> Acetyl-CoA + 3-Methyl-2-oxobutanoic acid + H2O (R01213, EC 2.3.3.13). Catalysed by 2-isopropylmalate synthase: AOB57_008225.
2) alpha-Isopropylmalate => (2R,3S)-3-Isopropylmalate. alpha-Isopropylmalate <=> 2-Isopropylmaleate + H2O (R03968, EC 4.2.1.33). Catalysed by 3-isopropylmalate/(R)-2-methylmalate dehydratase large subunit: AOB57_012340; 3-isopropylmalate/(R)-2-methylmalate dehydratase small subunit: AOB57_009235. Then: (2R,3S)-3-Isopropylmalate <=> 2-Isopropylmaleate + H2O (R04001, EC 4.2.1.33). Catalysed by 3-isopropylmalate/(R)-2-methylmalate dehydratase large subunit: AOB57_012340; 3-isopropylmalate/(R)-2-methylmalate dehydratase small subunit: AOB57_009235.
3) (2R,3S)-3-Isopropylmalate <=> 4-Methyl-2-oxopentanoate. Reaction R04426 then R01652. No gene is listed for this step.

Arginine biosynthesis, ornithine => arginine (module M00844, complete in this genome):
1) Carbamoyl phosphate + L-Ornithine <=> L-Citrulline. Carbamoyl phosphate + L-Ornithine <=> Orthophosphate + L-Citrulline (R01398, EC 2.1.3.3). Catalysed by ornithine carbamoyltransferase: argF (AOB57_001950).
2) L-Citrulline + L-Aspartate <=> N-(L-Arginino)succinate. ATP + L-Citrulline + L-Aspartate <=> AMP + Diphosphate + N-(L-Arginino)succinate (R01954, EC 6.3.4.5). Catalysed by argininosuccinate synthase: AOB57_000285.
3) N-(L-Arginino)succinate <=> L-Arginine + Fumarate. N-(L-Arginino)succinate <=> Fumarate + L-Arginine (R01086, EC 4.3.2.1). Catalysed by argininosuccinate lyase: argH (AOB57_011630).

Heme biosynthesis, archaea, siroheme => heme (module M00847, complete in this genome):
1) Siroheme <=> 12,18-Didecarboxysiroheme. Siroheme <=> 12,18-Didecarboxysiroheme + 2 CO2 (R12000, EC 4.1.1.111). Catalysed by siroheme decarboxylase: AOB57_005510, AOB57_005515.
2) 12,18-Didecarboxysiroheme <=> Fe-coproporphyrin III (R12001). Catalysed by Fe-coproporphyrin III synthase: ahbC (AOB57_002680).
3) Fe-coproporphyrin III <=> Heme. Fe-coproporphyrin III + 2 S-Adenosyl-L-methionine <=> Heme + 2 CO2 + 2 5'-Deoxyadenosine + 2 L-Methionine (R12002, EC 1.3.98.6). Catalysed by AdoMet-dependent heme synthase: ahbD (AOB57_005520).

GDP-Man biosynthesis, Fru-6P => GDP-Man (module M01000, complete in this genome):
1) D-Fructose 6-phosphate <=> D-Mannose 6-phosphate. D-Mannose 6-phosphate <=> D-Fructose 6-phosphate (R00772, EC 5.3.1.8). Catalysed by mannose-1-phosphate guanylyltransferase / mannose-6-phosphate isomerase: AOB57_003610.
2) D-Mannose 6-phosphate <=> D-Mannose 1-phosphate (R01818, EC 5.4.2.8). Catalysed by phosphomannomutase / phosphoglucomutase: glmM (AOB57_009535).
3) D-Mannose 1-phosphate <=> GDP-mannose. GTP + D-Mannose 1-phosphate <=> Diphosphate + GDP-mannose (R00885, EC 2.7.7.13). Catalysed by mannose-1-phosphate guanylyltransferase: AOB57_002860; mannose-1-phosphate guanylyltransferase / mannose-6-phosphate isomerase: AOB57_003610.

Cysteine biosynthesis, serine => cysteine (module M00021, complete in this genome):
1) L-Serine <=> O-Acetyl-L-serine. L-Serine + Acetyl-CoA <=> O-Acetyl-L-serine + CoA (R00586, EC 2.3.1.30). Catalysed by serine O-acetyltransferase: cysE (AOB57_000610), AOB57_006560.
2) O-Acetyl-L-serine + Hydrogen sulfide <=> L-Cysteine. O-Acetyl-L-serine + Hydrogen sulfide <=> L-Cysteine + Acetate (R00897, EC 2.5.1.47). Catalysed by cysteine synthase: cysK (AOB57_000605).

CAM (Crassulacean acid metabolism), dark (module M00168, complete in this genome):
1) Phosphoenolpyruvate + CO2 <=> Oxaloacetate. Orthophosphate + Oxaloacetate <=> H2O + Phosphoenolpyruvate + CO2 (R00345, EC 4.1.1.31). Catalysed by phosphoenolpyruvate carboxylase: AOB57_014005.
2) Oxaloacetate <=> (S)-Malate. (S)-Malate + NAD+ <=> Oxaloacetate + NADH + H+ (R00342, EC 1.1.1.37). Catalysed by malate dehydrogenase: mdh (AOB57_009800).

Cobalamin biosynthesis, anaerobic, uroporphyrinogen III => sirohydrochlorin => cobyrinate a,c-diamide (module M00924, partly present):
1) Uroporphyrinogen III <=> Precorrin 2. 2 S-Adenosyl-L-methionine + Uroporphyrinogen III <=> 2 S-Adenosyl-L-homocysteine + Precorrin 2 (R03194, EC 2.1.1.107). Catalysed by uroporphyrin-III C-methyltransferase: cobA (AOB57_002670).
2) Precorrin 2 <=> Sirohydrochlorin. Precorrin 2 + NAD+ <=> Sirohydrochlorin + NADH + H+ (R03947, EC 1.3.1.76). Catalysed by precorrin-2 dehydrogenase: AOB57_005505.
3) Sirohydrochlorin <=> Cobalt-sirohydrochlorin. Sirohydrochlorin + Cobalt ion <=> Cobalt-sirohydrochlorin + 2 H+ (R05807, EC 4.99.1.3). Catalysed by sirohydrochlorin cobalto/nickelchelatase: cfbA.
4) Cobalt-sirohydrochlorin <=> Cobalt-factor III. Cobalt-sirohydrochlorin + S-Adenosyl-L-methionine <=> Cobalt-factor III + S-Adenosyl-L-homocysteine (R05808, EC 2.1.1.151). Catalysed by precorrin-2/cobalt-factor-2 C20-methyltransferase: AOB57_007020.
5) Cobalt-factor III <=> Cobalt-precorrin 4. S-Adenosyl-L-methionine + Cobalt-factor III + Reduced acceptor <=> S-Adenosyl-L-homocysteine + Cobalt-precorrin 4 + Acceptor (R11580, EC 2.1.1.272). Catalysed by precorrin-3B C17-methyltransferase / cobalt-factor III methyltransferase: cobJ (AOB57_007000).
6) Cobalt-precorrin 4 <=> Cobalt-precorrin 5A. Cobalt-precorrin 4 + S-Adenosyl-L-methionine <=> Cobalt-precorrin 5A + S-Adenosyl-L-homocysteine (R05810, EC 2.1.1.271). Catalysed by precorrin-4/cobalt-precorrin-4 C11-methyltransferase: AOB57_007015.
7) Cobalt-precorrin 5A <=> Cobalt-precorrin 5B. Cobalt-precorrin 5A + H2O <=> Cobalt-precorrin 5B + Acetaldehyde (R07772, EC 3.7.1.12). Catalysed by cobalt-precorrin 5A hydrolase: AOB57_007005, AOB57_007010.
8) Cobalt-precorrin 5B <=> Cobalt-precorrin 6. Cobalt-precorrin 5B + S-Adenosyl-L-methionine <=> Cobalt-precorrin 6 + S-Adenosyl-L-homocysteine (R07773, EC 2.1.1.195). Catalysed by cobalt-precorrin-5B (C1)-methyltransferase: AOB57_009625.
9) Cobalt-precorrin 6 <=> Cobalt-dihydro-precorrin 6. Reaction R05812. No gene is listed for this step.
10) Cobalt-dihydro-precorrin 6 <=> Cobalt-precorrin 7. Cobalt-dihydro-precorrin 6 + S-Adenosyl-L-methionine <=> Cobalt-precorrin 7 + S-Adenosyl-L-homocysteine + CO2 (R07774, EC 2.1.1.196). Catalysed by cobalt-precorrin-6B (C15)-methyltransferase: cbiT (AOB57_007025).
11) Cobalt-precorrin 7 <=> Cobalt-precorrin 8. Cobalt-precorrin 7 + S-Adenosyl-L-methionine <=> Cobalt-precorrin 8 + S-Adenosyl-L-homocysteine (R07775, EC 2.1.1.289). Catalysed by cobalt-precorrin-7 (C5)-methyltransferase: AOB57_009620.
12) Cobalt-precorrin 8 <=> Cobyrinate (R05814, EC 5.4.99.60). Catalysed by precorrin-8X/cobalt-precorrin-8 methylmutase: AOB57_006995.
13) Cobyrinate <=> Cob(II)yrinate a,c diamide. Cobyrinate + 2 L-Glutamine + 2 ATP + 2 H2O <=> Cob(II)yrinate a,c diamide + 2 L-Glutamate + 2 ADP + 2 Orthophosphate (R05815, EC 6.3.5.11). Catalysed by cobyrinic acid a,c-diamide synthase: AOB57_008765.

De novo purine biosynthesis, PRPP + glutamine => IMP (module M00048, partly present):
1) 5-Phospho-alpha-D-ribose 1-diphosphate + L-Glutamine <=> 5-Phosphoribosylamine. 5-Phosphoribosylamine + Diphosphate + L-Glutamate <=> L-Glutamine + 5-Phospho-alpha-D-ribose 1-diphosphate + H2O (R01072, EC 2.4.2.14). Catalysed by amidophosphoribosyltransferase: purF (AOB57_010915).
2) 5-Phosphoribosylamine <=> 5'-Phosphoribosylglycinamide. ATP + 5-Phosphoribosylamine + Glycine <=> ADP + Orthophosphate + 5'-Phosphoribosylglycinamide (R04144, EC 6.3.4.13). Catalysed by phosphoribosylamine---glycine ligase: purD (AOB57_001945).
3) 5'-Phosphoribosylglycinamide <=> 5'-Phosphoribosyl-N-formylglycinamide. 10-Formyltetrahydrofolate + 5'-Phosphoribosylglycinamide <=> Tetrahydrofolate + 5'-Phosphoribosyl-N-formylglycinamide (R04325, EC 2.1.2.2). Catalysed by phosphoribosylglycinamide formyltransferase 1: AOB57_011020.
4) 5'-Phosphoribosyl-N-formylglycinamide <=> 2-(Formamido)-N1-(5'-phosphoribosyl)acetamidine. ATP + 5'-Phosphoribosyl-N-formylglycinamide + L-Glutamine + H2O <=> ADP + Orthophosphate + 2-(Formamido)-N1-(5'-phosphoribosyl)acetamidine + L-Glutamate (R04463, EC 6.3.5.3). Catalysed by phosphoribosylformylglycinamidine synthase subunit PurS: purS (AOB57_012390); phosphoribosylformylglycinamidine synthase subunit PurQ / glutaminase: purQ (AOB57_012395); phosphoribosylformylglycinamidine synthase subunit PurL: purL (AOB57_006490).
5) 2-(Formamido)-N1-(5'-phosphoribosyl)acetamidine <=> Aminoimidazole ribotide. ATP + 2-(Formamido)-N1-(5'-phosphoribosyl)acetamidine <=> ADP + Orthophosphate + Aminoimidazole ribotide (R04208, EC 6.3.3.1). Catalysed by phosphoribosylformylglycinamidine cyclo-ligase: AOB57_008860.
6) Aminoimidazole ribotide <=> 5-Carboxyamino-1-(5-phospho-D-ribosyl)imidazole. Reaction R07404. No gene is listed for this step.
7) 5-Carboxyamino-1-(5-phospho-D-ribosyl)imidazole <=> 1-(5-Phospho-D-ribosyl)-5-amino-4-imidazolecarboxylate (R07405, EC 5.4.99.18). Catalysed by 5-(carboxyamino)imidazole ribonucleotide mutase: AOB57_012280.
8) 1-(5-Phospho-D-ribosyl)-5-amino-4-imidazolecarboxylate <=> 1-(5'-Phosphoribosyl)-5-amino-4-(N-succinocarboxamide)-imidazole. ATP + 1-(5-Phospho-D-ribosyl)-5-amino-4-imidazolecarboxylate + L-Aspartate <=> ADP + Orthophosphate + 1-(5'-Phosphoribosyl)-5-amino-4-(N-succinocarboxamide)-imidazole (R04591, EC 6.3.2.6). Catalysed by phosphoribosylaminoimidazole-succinocarboxamide synthase: AOB57_006465.
9) 1-(5'-Phosphoribosyl)-5-amino-4-(N-succinocarboxamide)-imidazole <=> 1-(5'-Phosphoribosyl)-5-amino-4-imidazolecarboxamide. 1-(5'-Phosphoribosyl)-5-amino-4-(N-succinocarboxamide)-imidazole <=> Fumarate + 1-(5'-Phosphoribosyl)-5-amino-4-imidazolecarboxamide (R04559, EC 4.3.2.2). Catalysed by adenylosuccinate lyase: AOB57_006805.
10) 1-(5'-Phosphoribosyl)-5-amino-4-imidazolecarboxamide <=> 1-(5'-Phosphoribosyl)-5-formamido-4-imidazolecarboxamide. 10-Formyltetrahydrofolate + 1-(5'-Phosphoribosyl)-5-amino-4-imidazolecarboxamide <=> Tetrahydrofolate + 1-(5'-Phosphoribosyl)-5-formamido-4-imidazolecarboxamide (R04560, EC 2.1.2.3). Catalysed by phosphoribosylaminoimidazolecarboxamide formyltransferase / IMP cyclohydrolase: purH (AOB57_006615). Alternatively: Formate + ATP + 1-(5'-Phosphoribosyl)-5-amino-4-imidazolecarboxamide <=> ADP + Orthophosphate + 1-(5'-Phosphoribosyl)-5-formamido-4-imidazolecarboxamide (R06975, EC 6.3.4.23). Catalysed by 5-formaminoimidazole-4-carboxamide-1-(beta)-D-ribofuranosyl 5'-monophosphate synthetase: AOB57_003310, AOB57_009245.
11) 1-(5'-Phosphoribosyl)-5-formamido-4-imidazolecarboxamide <=> IMP. IMP + H2O <=> 1-(5'-Phosphoribosyl)-5-formamido-4-imidazolecarboxamide (R01127, EC 3.5.4.10). Catalysed by phosphoribosylaminoimidazolecarboxamide formyltransferase / IMP cyclohydrolase: purH.

Reductive citrate cycle (Arnon-Buchanan cycle) (module M00173, partly present):
1) Acetyl-CoA <=> Pyruvate. 2 Reduced ferredoxin + Acetyl-CoA + CO2 + 2 H+ <=> 2 Oxidized ferredoxin + Pyruvate + CoA (R01196, EC 1.2.7.1, 1.2.7.11). Catalysed by pyruvate ferredoxin oxidoreductase alpha subunit: porA (AOB57_008490); pyruvate ferredoxin oxidoreductase beta subunit: AOB57_008485, AOB57_012690; pyruvate ferredoxin oxidoreductase delta subunit: AOB57_008495; pyruvate ferredoxin oxidoreductase gamma subunit: AOB57_008500; 2-oxoglutarate/2-oxoacid ferredoxin oxidoreductase subunit alpha: AOB57_002715; 2-oxoglutarate/2-oxoacid ferredoxin oxidoreductase subunit beta: AOB57_002720.
2) Pyruvate <=> Phosphoenolpyruvate. ATP + Pyruvate + H2O <=> AMP + Phosphoenolpyruvate + Orthophosphate (R00199, EC 2.7.9.2). Catalysed by pyruvate, water dikinase: AOB57_001540. Alternatively: ATP + Pyruvate + Orthophosphate <=> AMP + Phosphoenolpyruvate + Diphosphate (R00206, EC 2.7.9.1). Catalysed by pyruvate, orthophosphate dikinase: AOB57_005335.
3) Phosphoenolpyruvate <=> Oxaloacetate. Reaction R00345 (AOB57_014005), as in step 1 of module M00168.
Alternative to steps 2-3: Pyruvate <=> Oxaloacetate. ATP + Pyruvate + HCO3- <=> ADP + Orthophosphate + Oxaloacetate (R00344, EC 6.4.1.1). Catalysed by pyruvate carboxylase subunit A: AOB57_004670; pyruvate carboxylase subunit B: oadA (AOB57_004675).
4) Oxaloacetate <=> (S)-Malate. Reaction R00342 (mdh), as in step 2 of module M00168.
5) (S)-Malate <=> Fumarate. (S)-Malate <=> Fumarate + H2O (R01082, EC 4.2.1.2). Catalysed by fumarate hydratase subunit alpha: AOB57_013475; fumarate hydratase subunit beta: AOB57_013480; fumarate hydratase, class II: AOB57_012165.
6) Fumarate <=> Succinate. Quinone + Succinate <=> Hydroquinone + Fumarate (R02164, EC 1.3.5.1). Catalysed by succinate dehydrogenase flavoprotein subunit: AOB57_012175; succinate dehydrogenase iron-sulfur subunit: AOB57_012170.
7) Succinate <=> Succinyl-CoA. Reaction R00405. No gene is listed for this step.
8) Succinyl-CoA <=> 2-Oxoglutarate. 2 Reduced ferredoxin + Succinyl-CoA + CO2 + 2 H+ <=> 2 Oxidized ferredoxin + 2-Oxoglutarate + CoA (R01197, EC 1.2.7.11, 1.2.7.3). Catalysed by 2-oxoglutarate/2-oxoacid ferredoxin oxidoreductase subunit alpha: AOB57_002715; 2-oxoglutarate/2-oxoacid ferredoxin oxidoreductase subunit beta: AOB57_002720.
9) 2-Oxoglutarate <=> Isocitrate. Reaction R00267. No gene is listed for this step.
10) Isocitrate <=> cis-Aconitate. Reaction R01900 (acnA), as in step 2 of module M00010.
11) cis-Aconitate <=> Citrate. Reaction R01325 (acnA), as in step 2 of module M00010.
12) Citrate <=> (3S)-Citryl-CoA. Reaction R01322. No gene is listed for this step.
13) (3S)-Citryl-CoA <=> Oxaloacetate + Acetyl-CoA. Reaction R00354. No gene is listed for this step.

Histidine biosynthesis, PRPP => histidine (module M00026, partly present):
1) 5-Phospho-alpha-D-ribose 1-diphosphate <=> 1-(5-Phospho-D-ribosyl)-ATP. 1-(5-Phospho-D-ribosyl)-ATP + Diphosphate <=> ATP + 5-Phospho-alpha-D-ribose 1-diphosphate (R01071, EC 2.4.2.17). Catalysed by ATP phosphoribosyltransferase: AOB57_009300.
2) 1-(5-Phospho-D-ribosyl)-ATP <=> Phosphoribosyl-AMP. 1-(5-Phospho-D-ribosyl)-ATP + H2O <=> Phosphoribosyl-AMP + Diphosphate (R04035, EC 3.6.1.31). Catalysed by phosphoribosyl-ATP pyrophosphohydrolase: hisE (AOB57_012335).
3) Phosphoribosyl-AMP <=> 5-(5-Phospho-D-ribosylaminoformimino)-1-(5-phosphoribosyl)-imidazole-4-carboxamide. Phosphoribosyl-AMP + H2O <=> 5-(5-Phospho-D-ribosylaminoformimino)-1-(5-phosphoribosyl)-imidazole-4-carboxamide (R04037, EC 3.5.4.19). Catalysed by phosphoribosyl-AMP cyclohydrolase: hisI (AOB57_010115).
4) 5-(5-Phospho-D-ribosylaminoformimino)-1-(5-phosphoribosyl)-imidazole-4-carboxamide <=> N-(5'-Phospho-D-1'-ribulosylformimino)-5-amino-1-(5''-phospho-D-ribosyl)-4-imidazolecarboxamide (R04640, EC 5.3.1.16). Catalysed by phosphoribosylformimino-5-aminoimidazole carboxamide ribotide isomerase: AOB57_007770, AOB57_009305.
5) N-(5'-Phospho-D-1'-ribulosylformimino)-5-amino-1-(5''-phospho-D-ribosyl)-4-imidazolecarboxamide <=> D-erythro-1-(Imidazol-4-yl)glycerol 3-phosphate. N-(5'-Phospho-D-1'-ribulosylformimino)-5-amino-1-(5''-phospho-D-ribosyl)-4-imidazolecarboxamide + L-Glutamine <=> D-erythro-1-(Imidazol-4-yl)glycerol 3-phosphate + 1-(5'-Phosphoribosyl)-5-amino-4-imidazolecarboxamide + L-Glutamate (R04558, EC 4.3.2.10). Catalysed by imidazole glycerol-phosphate synthase subunit HisF: hisF (AOB57_005580); imidazole glycerol-phosphate synthase subunit HisH: hisH (AOB57_010175).
6) D-erythro-1-(Imidazol-4-yl)glycerol 3-phosphate <=> 3-(Imidazol-4-yl)-2-oxopropyl phosphate. D-erythro-1-(Imidazol-4-yl)glycerol 3-phosphate <=> 3-(Imidazol-4-yl)-2-oxopropyl phosphate + H2O (R03457, EC 4.2.1.19). Catalysed by imidazoleglycerol-phosphate dehydratase: hisB (AOB57_009310).
7) 3-(Imidazol-4-yl)-2-oxopropyl phosphate <=> L-Histidinol phosphate. L-Histidinol phosphate + 2-Oxoglutarate <=> 3-(Imidazol-4-yl)-2-oxopropyl phosphate + L-Glutamate (R03243, EC 2.6.1.9). Catalysed by histidinol-phosphate aminotransferase: AOB57_008815.
8) L-Histidinol phosphate <=> L-Histidinol. Reaction R03013. No gene is listed for this step.
9) L-Histidinol <=> L-Histidinal. L-Histidinol + NAD+ <=> L-Histidinal + NADH + H+ (R03012, EC 1.1.1.23). Catalysed by histidinol dehydrogenase: hisD (AOB57_010955).
10) L-Histidinal <=> L-Histidine. L-Histidinal + H2O + NAD+ <=> L-Histidine + NADH + H+ (R01163, EC 1.1.1.23). Catalysed by histidinol dehydrogenase: hisD.

Deoxyribonucleotide biosynthesis, ADP/GDP/CDP/UDP => dATP/dGTP/dCTP/dUTP (module M00053, partly present):
1) ADP <=> dADP. dADP + Thioredoxin disulfide + H2O <=> Thioredoxin + ADP (R02017, EC 1.17.4.1). Catalysed by ribonucleoside-diphosphate reductase alpha chain: AOB57_013290.
2) dADP <=> dATP. ATP + dADP <=> ADP + dATP (R01137, EC 2.7.4.6). Catalysed by nucleoside-diphosphate kinase: AOB57_012090.
3) New starting compound: GDP <=> dGDP. dGDP + Thioredoxin disulfide + H2O <=> GDP + Thioredoxin (R02019, EC 1.17.4.1). Catalysed by ribonucleoside-diphosphate reductase alpha chain: AOB57_013290.
4) dGDP <=> dGTP. ATP + dGDP <=> ADP + dGTP (R01857, EC 2.7.4.6). Catalysed by nucleoside-diphosphate kinase: AOB57_012090.
5) New starting compound: CDP <=> dCDP. dCDP + Thioredoxin disulfide + H2O <=> Thioredoxin + CDP (R02024, EC 1.17.4.1). Catalysed by ribonucleoside-diphosphate reductase alpha chain: AOB57_013290.
6) dCDP <=> dCTP. ATP + dCDP <=> ADP + dCTP (R02326, EC 2.7.4.6). Catalysed by nucleoside-diphosphate kinase: AOB57_012090.
7) New starting compound: UDP <=> dUDP. dUDP + Thioredoxin disulfide + H2O <=> Thioredoxin + UDP (R02018, EC 1.17.4.1). Catalysed by ribonucleoside-diphosphate reductase alpha chain: AOB57_013290.
8) dUDP <=> dUTP. ATP + dUDP <=> ADP + dUTP (R02331, EC 2.7.4.6). Catalysed by nucleoside-diphosphate kinase: AOB57_012090.

Reductive pentose phosphate cycle (Calvin cycle) (module M00165, partly present):
1) CO2 + D-Ribulose 1,5-bisphosphate <=> 3-Phospho-D-glycerate. D-Ribulose 1,5-bisphosphate + CO2 + H2O <=> 2 3-Phospho-D-glycerate (R00024, EC 4.1.1.39). Catalysed by ribulose-bisphosphate carboxylase large chain: rbcL.
2) 3-Phospho-D-glycerate <=> 3-Phospho-D-glyceroyl phosphate. Reaction R01512 (pgk), as in step 7 of module M00001.
3) 3-Phospho-D-glyceroyl phosphate <=> D-Glyceraldehyde 3-phosphate. Reaction R01061 (AOB57_000070), as in step 6 of module M00001. Alternatively: Reaction R01063 (AOB57_000070), as in step 6 of module M00001.
4) D-Glyceraldehyde 3-phosphate <=> Glycerone phosphate. Reaction R01015 (tpiA), as in step 5 of module M00001.
5) D-Glyceraldehyde 3-phosphate + Glycerone phosphate <=> D-Fructose 1,6-bisphosphate. Reaction R01068 (AOB57_003890, AOB57_005170, AOB57_008125), as in step 4 of module M00001.
6) D-Fructose 1,6-bisphosphate <=> D-Fructose 6-phosphate. D-Fructose 1,6-bisphosphate + H2O <=> D-Fructose 6-phosphate + Orthophosphate (R00762, EC 3.1.3.11). Catalysed by fructose-1,6-bisphosphatase II: glpX (AOB57_010870).
7) D-Fructose 6-phosphate + D-Glyceraldehyde 3-phosphate <=> D-Erythrose 4-phosphate + D-Xylulose 5-phosphate. Reaction R01067. No gene is listed for this step.
8) D-Erythrose 4-phosphate + Glycerone phosphate <=> Sedoheptulose 1,7-bisphosphate. Reaction R01829. No gene is listed for this step.
9) From the product of step 7: D-Erythrose 4-phosphate + D-Fructose 6-phosphate <=> Sedoheptulose 7-phosphate + D-Glyceraldehyde 3-phosphate. Reaction R08575. No gene is listed for this step.
10) From the product of step 8: Sedoheptulose 1,7-bisphosphate <=> Sedoheptulose 7-phosphate. Reaction R01845. No gene is listed for this step.
11) Sedoheptulose 7-phosphate + D-Glyceraldehyde 3-phosphate <=> D-Ribose 5-phosphate + D-Xylulose 5-phosphate. Reaction R01641. No gene is listed for this step.
12) D-Ribose 5-phosphate <=> D-Ribulose 5-phosphate. Reaction R01056 (rpiA), as in step 3 of module M00580.
13) From the product of step 11: D-Xylulose 5-phosphate <=> D-Ribulose 5-phosphate. Reaction R01529. No gene is listed for this step.
14) D-Ribulose 5-phosphate <=> D-Ribulose 1,5-bisphosphate. Reaction R01523. No gene is listed for this step.

Lysine biosynthesis, DAP aminotransferase pathway, aspartate => lysine (module M00527, partly present):
1) L-Aspartate <=> 4-Phospho-L-aspartate. ATP + L-Aspartate <=> ADP + 4-Phospho-L-aspartate (R00480, EC 2.7.2.4). Catalysed by aspartate kinase: AOB57_008865.
2) 4-Phospho-L-aspartate <=> L-Aspartate 4-semialdehyde. L-Aspartate 4-semialdehyde + Orthophosphate + NADP+ <=> 4-Phospho-L-aspartate + NADPH + H+ (R02291, EC 1.2.1.11). Catalysed by aspartate-semialdehyde dehydrogenase: asd (AOB57_005145).
3) L-Aspartate 4-semialdehyde <=> (2S,4S)-4-Hydroxy-2,3,4,5-tetrahydrodipicolinate. L-Aspartate 4-semialdehyde + Pyruvate <=> (2S,4S)-4-Hydroxy-2,3,4,5-tetrahydrodipicolinate + H2O (R10147, EC 4.3.3.7). Catalysed by 4-hydroxy-tetrahydrodipicolinate synthase: AOB57_007505.
4) (2S,4S)-4-Hydroxy-2,3,4,5-tetrahydrodipicolinate <=> 2,3,4,5-Tetrahydrodipicolinate. 2,3,4,5-Tetrahydrodipicolinate + NAD+ + H2O <=> (2S,4S)-4-Hydroxy-2,3,4,5-tetrahydrodipicolinate + NADH + H+ (R04198, EC 1.17.1.8). Catalysed by 4-hydroxy-tetrahydrodipicolinate reductase: AOB57_007500. Alternatively: 2,3,4,5-Tetrahydrodipicolinate + NADP+ + H2O <=> (2S,4S)-4-Hydroxy-2,3,4,5-tetrahydrodipicolinate + NADPH + H+ (R04199, EC 1.17.1.8). Catalysed by 4-hydroxy-tetrahydrodipicolinate reductase: AOB57_007500.
5) 2,3,4,5-Tetrahydrodipicolinate <=> LL-2,6-Diaminoheptanedioate. LL-2,6-Diaminoheptanedioate + 2-Oxoglutarate <=> 2,3,4,5-Tetrahydrodipicolinate + L-Glutamate + H2O (R07613, EC 2.6.1.83). Catalysed by LL-diaminopimelate aminotransferase: AOB57_013555.
6) LL-2,6-Diaminoheptanedioate <=> meso-2,6-Diaminoheptanedioate. Reaction R02735. No gene is listed for this step.
7) meso-2,6-Diaminoheptanedioate <=> L-Lysine. meso-2,6-Diaminoheptanedioate <=> L-Lysine + CO2 (R00451, EC 4.1.1.20). Catalysed by diaminopimelate decarboxylase: lysA (AOB57_006025).

Heme biosynthesis, plants and bacteria, glutamate => heme (module M00121, partly present):
1) L-Glutamate <=> L-Glutamyl-tRNA(Glu). tRNA(Glu) + L-Glutamate + ATP <=> L-Glutamyl-tRNA(Glu) + Diphosphate + AMP (R05578, EC 6.1.1.17). Catalysed by glutamyl-tRNA synthetase: AOB57_005460.
2) L-Glutamyl-tRNA(Glu) <=> (S)-4-Amino-5-oxopentanoate. L-Glutamyl-tRNA(Glu) + NADPH + H+ <=> (S)-4-Amino-5-oxopentanoate + tRNA(Glu) + NADP+ (R04109, EC 1.2.1.70). Catalysed by glutamyl-tRNA reductase: AOB57_005500.
3) (S)-4-Amino-5-oxopentanoate <=> 5-Aminolevulinate. 5-Aminolevulinate <=> (S)-4-Amino-5-oxopentanoate (R02272, EC 5.4.3.8). Catalysed by glutamate-1-semialdehyde 2,1-aminomutase: hemL (AOB57_005490).
4) 5-Aminolevulinate <=> Porphobilinogen. 2 5-Aminolevulinate <=> Porphobilinogen + 2 H2O (R00036, EC 4.2.1.24). Catalysed by porphobilinogen synthase: hemB (AOB57_005495).
5) Porphobilinogen <=> Hydroxymethylbilane. 4 Porphobilinogen + H2O <=> Hydroxymethylbilane + 4 Ammonia (R00084, EC 2.5.1.61). Catalysed by hydroxymethylbilane synthase: AOB57_005485.
6) Hydroxymethylbilane <=> Uroporphyrinogen III. Hydroxymethylbilane <=> Uroporphyrinogen III + H2O (R03165, EC 4.2.1.75). Catalysed by uroporphyrinogen-III synthase: AOB57_002675.
7) Uroporphyrinogen III <=> Coproporphyrinogen III. Uroporphyrinogen III <=> Coproporphyrinogen III + 4 CO2 (R03197, EC 4.1.1.37). Catalysed by uroporphyrinogen decarboxylase: AOB57_009940.
8) Coproporphyrinogen III <=> Protoporphyrinogen IX. Reaction R03220 or R06895. No gene is listed for this step.
9) Protoporphyrinogen IX <=> Protoporphyrin. Reaction R03222 or R09489 or R12605. No gene is listed for this step.
10) Protoporphyrin <=> Heme. Reaction R00310. No gene is listed for this step.

Cobalamin biosynthesis, aerobic, uroporphyrinogen III => precorrin 2 => cobyrinate a,c-diamide (module M00925, partly present):
1) Uroporphyrinogen III <=> Precorrin 2. Reaction R03194 (cobA), as in step 1 of module M00924.
2) Precorrin 2 <=> Precorrin 3A. S-Adenosyl-L-methionine + Precorrin 2 <=> S-Adenosyl-L-homocysteine + Precorrin 3A + H+ (R03948, EC 2.1.1.130). Catalysed by precorrin-2/cobalt-factor-2 C20-methyltransferase: AOB57_007020.
3) Precorrin 3A <=> Precorrin 3B. Reaction R05217. No gene is listed for this step.
4) Precorrin 3B <=> Precorrin 4. S-Adenosyl-L-methionine + Precorrin 3B <=> S-Adenosyl-L-homocysteine + Precorrin 4 (R05180, EC 2.1.1.131). Catalysed by precorrin-3B C17-methyltransferase / cobalt-factor III methyltransferase: cobJ.
5) Precorrin 4 <=> Precorrin 5. S-Adenosyl-L-methionine + Precorrin 4 <=> S-Adenosyl-L-homocysteine + Precorrin 5 (R05181, EC 2.1.1.133). Catalysed by precorrin-4/cobalt-precorrin-4 C11-methyltransferase: AOB57_007015.
6) Precorrin 5 <=> Precorrin 6X. Reaction R05219. No gene is listed for this step.
7) Precorrin 6X <=> Precorrin 6Y. Reaction R05150. No gene is listed for this step.
8) Precorrin 6Y <=> Precorrin 8X. Reaction R05149. No gene is listed for this step.
9) Precorrin 8X <=> Hydrogenobyrinate (R05177, EC 5.4.99.61). Catalysed by precorrin-8X/cobalt-precorrin-8 methylmutase: AOB57_006995.
